One subsystem of AGORA2 Pantoea agglomerans 299R, a genome-scale metabolic model of Pantoea agglomerans 299R, version 2.01: 381 reactions (part 1 of 2).
Reactions are grouped by the subsystem they have in other AGORA2 strains.

1. (S)-propane-1,2-diol diffusion extracellular to periplasm
   (S)-propane-1,2-diol [extracellular] ⇌ (S)-propane-1,2-diol [periplasm]

2. S-Propane-1,2-diol facilitated transport, periplasmatic
   (S)-propane-1,2-diol [periplasm] ⇌ (S)-propane-1,2-diol [cytoplasm]

3. meso-2,6-Diaminoheptanedioate diffusion extracellular to periplasm
   meso-2,6-Diaminoheptanedioate [extracellular] ⇌ meso-2,6-Diaminoheptanedioate [periplasm]

4. meso-2,6-Diaminoheptanedioate transport via proton symport, reversible, periplasmatic
   meso-2,6-Diaminoheptanedioate [periplasm] + H+ [periplasm] ⇌ meso-2,6-Diaminoheptanedioate [cytoplasm] + H+ [cytoplasm]

5. 2-Dehydro-3-deoxy-D-gluconate diffusion extracellular to periplasm
   2-Dehydro-3-deoxy-D-gluconate [extracellular] ⇌ 2-Dehydro-3-deoxy-D-gluconate [periplasm]

6. 2-dehydro-3-deoxy-D-gluconate transport via proton symport, reversible, periplasmatic
   2-Dehydro-3-deoxy-D-gluconate [periplasm] + H+ [periplasm] ⇌ 2-Dehydro-3-deoxy-D-gluconate [cytoplasm] + H+ [cytoplasm]

7. 2-Hydroxyphenylacetate diffusion extracellular to periplasm
   2-Hydroxyphenylacetate [extracellular] ⇌ 2-Hydroxyphenylacetate [periplasm]

8. 2-Hydroxyphenylacetate transport in via proton symport reversible, periplasmatic
   2-Hydroxyphenylacetate [periplasm] + H+ [periplasm] ⇌ 2-Hydroxyphenylacetate [cytoplasm] + H+ [cytoplasm]

9. 4-Aminobutanoate diffusion extracellular to periplasm
   4-Aminobutanoate [extracellular] ⇌ 4-Aminobutanoate [periplasm]

10. Transport of 4-Aminobutyrate  via Proton Symport, Reversible, periplasmatic
   4-Aminobutanoate [periplasm] + H+ [periplasm] ⇌ 4-Aminobutanoate [cytoplasm] + H+ [cytoplasm]

11. 5-Fluorouracil diffusion extracellular to periplasm
   5-Fluorouracil [extracellular] ⇌ 5-Fluorouracil [periplasm]

12. 5-Fluorouracil transport via Faciliated Diffusion, periplasmatic
   5-Fluorouracil [periplasm] ⇌ 5-Fluorouracil [cytoplasm]

13. acetaldehyde diffusion extracellular to periplasm
   Acetaldehyde [extracellular] ⇌ Acetaldehyde [periplasm]

14. Acetaldehyde Reversible Transport, periplasmatic
   Acetaldehyde [periplasm] ⇌ Acetaldehyde [cytoplasm]

15. N-acetyl-D-glucosamine diffusion extracellular to periplasm
   N-acetyl-D-glucosamine [extracellular] ⇌ N-acetyl-D-glucosamine [periplasm]

16. N-acetylglucosamine transport via proton symport irreversible, periplasmatic
   N-acetyl-D-glucosamine [periplasm] + H+ [periplasm] → N-acetyl-D-glucosamine [cytoplasm] + H+ [cytoplasm]

17. N-Acetyl-D-glucosamine transport via PEP:Pyr PTS, periplasmatic
   N-acetyl-D-glucosamine [periplasm] + Phosphoenolpyruvate [cytoplasm] → N-acetyl-D-glucosamine 6-phosphate(2-) [cytoplasm] + Pyruvate [cytoplasm]

18. (R)-Acetoin diffusion extracellular to periplasm
   (R)-Acetoin [extracellular] ⇌ (R)-Acetoin [periplasm]

19. R acetoin diffusion, periplasmatic
   (R)-Acetoin [periplasm] ⇌ (R)-Acetoin [cytoplasm]

20. acetate diffusion extracellular to periplasm
   Acetate [extracellular] ⇌ Acetate [periplasm]

21. acetate transporter, periplasmatic
   Acetate [periplasm] ⇌ Acetate [cytoplasm]

22. Adenosine diffusion extracellular to periplasm
   Adenosine [extracellular] ⇌ Adenosine [periplasm]

23. Adenosine Transport Cnt3, periplasmatic
   Adenosine [periplasm] + H+ [periplasm] ⇌ Adenosine [cytoplasm] + H+ [cytoplasm]

24. Adenosylcobalamin diffusion extracellular to periplasm
   Adenosylcobalamin [extracellular] ⇌ Adenosylcobalamin [periplasm]

25. Adenosylcobalamin transport via ABC system, periplasmatic
   Adenosylcobalamin [periplasm] + ATP [cytoplasm] + H2O [cytoplasm] → Adenosylcobalamin [cytoplasm] + ADP [cytoplasm] + H+ [cytoplasm] + phosphate [cytoplasm]

26. 2-Oxoglutarate diffusion extracellular to periplasm
   2-Oxoglutarate [extracellular] ⇌ 2-Oxoglutarate [periplasm]

27. 2-oxoglutarate reversible transport via symport, periplasmatic
   2-Oxoglutarate [periplasm] + H+ [periplasm] ⇌ 2-Oxoglutarate [cytoplasm] + H+ [cytoplasm]

28. L-alanyl-L-aspartate diffusion extracellular to periplasm
   L-alanyl-L-aspartate [extracellular] ⇌ L-alanyl-L-aspartate [periplasm]

29. L-alanyl-L-aspartate transport via ABC system, periplasmatic
   L-alanyl-L-aspartate [periplasm] + ATP [cytoplasm] + H2O [cytoplasm] → ADP [cytoplasm] + L-alanyl-L-aspartate [cytoplasm] + H+ [cytoplasm] + phosphate [cytoplasm]

30. L-alanyl-L-glutamine diffusion extracellular to periplasm
   L-alanyl-L-glutamine [extracellular] ⇌ L-alanyl-L-glutamine [periplasm]

31. L-alanyl-L-glutamine transport via ABC system, periplasmatic
   L-alanyl-L-glutamine [periplasm] + ATP [cytoplasm] + H2O [cytoplasm] → ADP [cytoplasm] + L-alanyl-L-glutamine [cytoplasm] + H+ [cytoplasm] + phosphate [cytoplasm]

32. L-alanyl-L-glutamate diffusion extracellular to periplasm
   L-alanyl-L-glutamate [extracellular] ⇌ L-alanyl-L-glutamate [periplasm]

33. L-alanyl-L-glutamate transport via ABC system, periplasmatic
   L-alanyl-L-glutamate [periplasm] + ATP [cytoplasm] + H2O [cytoplasm] → ADP [cytoplasm] + L-alanyl-L-glutamate [cytoplasm] + H+ [cytoplasm] + phosphate [cytoplasm]

34. L-alanylglycine diffusion extracellular to periplasm
   L-alanylglycine [extracellular] ⇌ L-alanylglycine [periplasm]

35. L-alanylglycine transport via ABC system, periplasmatic
   L-alanylglycine [periplasm] + ATP [cytoplasm] + H2O [cytoplasm] → ADP [cytoplasm] + L-alanylglycine [cytoplasm] + H+ [cytoplasm] + phosphate [cytoplasm]

36. L-alanyl-L-histidine diffusion extracellular to periplasm
   L-alanyl-L-histidine [extracellular] ⇌ L-alanyl-L-histidine [periplasm]

37. L-alanyl-L-histidine transport via ABC system, periplasmatic
   L-alanyl-L-histidine [periplasm] + ATP [cytoplasm] + H2O [cytoplasm] → ADP [cytoplasm] + L-alanyl-L-histidine [cytoplasm] + H+ [cytoplasm] + phosphate [cytoplasm]

38. L-alanyl-L-leucine diffusion extracellular to periplasm
   L-alanyl-L-leucine [extracellular] ⇌ L-alanyl-L-leucine [periplasm]

39. L-alanyl-L-leucine transport via ABC system, periplasmatic
   L-alanyl-L-leucine [periplasm] + ATP [cytoplasm] + H2O [cytoplasm] → ADP [cytoplasm] + L-alanyl-L-leucine [cytoplasm] + H+ [cytoplasm] + phosphate [cytoplasm]

40. L-alanyl-L-threonine diffusion extracellular to periplasm
   L-alanyl-L-threonine [extracellular] ⇌ L-alanyl-L-threonine [periplasm]

41. L-alanyl-L-threonine transport via ABC system, periplasmatic
   L-alanyl-L-threonine [periplasm] + ATP [cytoplasm] + H2O [cytoplasm] → ADP [cytoplasm] + L-alanyl-L-threonine [cytoplasm] + H+ [cytoplasm] + phosphate [cytoplasm]

42. D-alanine diffusion extracellular to periplasm
   D-alanine [extracellular] ⇌ D-alanine [periplasm]

43. D-Alanine Transport via Proton Symport, periplasmatic
   D-alanine [periplasm] + H+ [periplasm] ⇌ D-alanine [cytoplasm] + H+ [cytoplasm]

44. Allantoin diffusion extracellular to periplasm
   Allantoin [extracellular] ⇌ Allantoin [periplasm]

45. Allatoin transport in via proton symport, periplasmatic
   Allantoin [periplasm] + H+ [periplasm] ⇌ Allantoin [cytoplasm] + H+ [cytoplasm]

46. L-arabinose diffusion extracellular to periplasm
   L-arabinose [extracellular] ⇌ L-arabinose [periplasm]

47. L-arabinose transport via ABC system, periplasmatic, EC 3.6.3.17
   L-arabinose [periplasm] + ATP [cytoplasm] + H2O [cytoplasm] → ADP [cytoplasm] + L-arabinose [cytoplasm] + H+ [cytoplasm] + phosphate [cytoplasm]

48. L-arabinose transport via proton symport, periplasmatic
   L-arabinose [periplasm] + H+ [periplasm] ⇌ L-arabinose [cytoplasm] + H+ [cytoplasm]

49. Arbutin diffusion extracellular to periplasm
   Arbutin [extracellular] ⇌ Arbutin [periplasm]

50. arbutin transport via PEP:Pyr PTS, periplasmatic
   Arbutin [periplasm] + Phosphoenolpyruvate [cytoplasm] → Arbutin 6-phosphate [cytoplasm] + Pyruvate [cytoplasm]

51. L-arginine diffusion extracellular to periplasm
   L-arginine [extracellular] ⇌ L-arginine [periplasm]

52. L-arginine transport via ABC system, periplasmatic, EC 3.6.3.21
   L-arginine [periplasm] + ATP [cytoplasm] + H2O [cytoplasm] → ADP [cytoplasm] + L-arginine [cytoplasm] + H+ [cytoplasm] + phosphate [cytoplasm]

53. Y+Lat2 Utilized Transport, periplasmatic
   L-arginine [periplasm] + Ornithine [cytoplasm] ⇌ L-arginine [cytoplasm] + Ornithine [periplasm]

54. ornithine transport via ABC system, periplasmatic, EC 3.6.3.21
   ATP [cytoplasm] + H2O [cytoplasm] + Ornithine [periplasm] → ADP [cytoplasm] + H+ [cytoplasm] + Ornithine [cytoplasm] + phosphate [cytoplasm]

55. Ornithine diffusion extracellular to periplasm
   Ornithine [extracellular] ⇌ Ornithine [periplasm]

56. arsenite diffusion extracellular to periplasm
   arsenite [extracellular] ⇌ arsenite [periplasm]

57. arsenite transport via diffusion, periplasmatic
   arsenite [periplasm] ⇌ arsenite [cytoplasm]

58. arsenate diffusion extracellular to periplasm
   arsenate [extracellular] ⇌ arsenate [periplasm]

59. Arsenate transport via permease, periplasmatic
   arsenate [periplasm] ⇌ arsenate [cytoplasm]

60. L-aspartate diffusion extracellular to periplasm
   L-aspartate [extracellular] ⇌ L-aspartate [periplasm]

61. L-aspartate transport via ABC system, periplasmatic, EC 3.6.3.21
   L-aspartate [periplasm] + ATP [cytoplasm] + H2O [cytoplasm] → ADP [cytoplasm] + L-aspartate [cytoplasm] + H+ [cytoplasm] + phosphate [cytoplasm]

62. Aspartate transport via proton symport (2 H) irreversible, periplasmatic
   L-aspartate [periplasm] + 2 H+ [periplasm] → L-aspartate [cytoplasm] + 2 H+ [cytoplasm]

63. L-asparate transport via proton symport (3 H), periplasmatic
   L-aspartate [periplasm] + 3 H+ [periplasm] → L-aspartate [cytoplasm] + 3 H+ [cytoplasm]

64. L-aspartate transport in via proton symport, periplasmatic
   L-aspartate [periplasm] + H+ [periplasm] → L-aspartate [cytoplasm] + H+ [cytoplasm]

65. butanesulfonate diffusion extracellular to periplasm
   butanesulfonate [extracellular] ⇌ butanesulfonate [periplasm]

66. butanesulfonate transport via ABC system, periplasmatic
   ATP [cytoplasm] + butanesulfonate [periplasm] + H2O [cytoplasm] → ADP [cytoplasm] + butanesulfonate [cytoplasm] + H+ [cytoplasm] + phosphate [cytoplasm]

67. calcium(2+) diffusion extracellular to periplasm, EC 3.6.3.8
   calcium(2+) [extracellular] ⇌ calcium(2+) [periplasm]

68. Calcium transport via proton antiport, irreversible, periplasmatic
   calcium(2+) [periplasm] + H+ [cytoplasm] → calcium(2+) [cytoplasm] + H+ [periplasm]

69. Cob(I)alamin diffusion extracellular to periplasm
   Cob(I)alamin [extracellular] ⇌ Cob(I)alamin [periplasm]

70. Cob(1)alamin transport via ABC system, periplasmatic, EC 3.6.3.33
   ATP [cytoplasm] + Cob(I)alamin [periplasm] + H2O [cytoplasm] → ADP [cytoplasm] + Cob(I)alamin [cytoplasm] + H+ [cytoplasm] + phosphate [cytoplasm]

71. Cob(II)alamin diffusion extracellular to periplasm
   Cob(II)alamin [extracellular] ⇌ Cob(II)alamin [periplasm]

72. Cob(II)alamin transport via ABC system, periplasmatic
   ATP [cytoplasm] + Cob(II)alamin [periplasm] + H2O [cytoplasm] → ADP [cytoplasm] + Cob(II)alamin [cytoplasm] + H+ [cytoplasm] + phosphate [cytoplasm]

73. cadmium transport out via ABC system, periplasmatic
   ATP [cytoplasm] + Cadmium [cytoplasm] + H2O [cytoplasm] → ADP [cytoplasm] + Cadmium [periplasm] + H+ [cytoplasm] + phosphate [cytoplasm]

74. cadmium transport out via antiport, reversible, periplasmatic
   Cadmium [cytoplasm] + H+ [periplasm] + potassium [periplasm] ⇌ Cadmium [periplasm] + H+ [cytoplasm] + potassium [cytoplasm]

75. Cadmium diffusion extracellular to periplasm
   Cadmium [extracellular] ⇌ Cadmium [periplasm]

76. potassium transport via uniport reversible (facilitated diffusion), periplasmatic
   potassium [periplasm] ⇌ potassium [cytoplasm]

77. potassium proton antiporter irreversible, periplasmatic
   H+ [periplasm] + potassium [cytoplasm] → H+ [cytoplasm] + potassium [periplasm]

78. potassium diffusion extracellular to periplasm
   potassium [extracellular] ⇌ potassium [periplasm]

79. ZN2t4, periplasmatic
   H+ [periplasm] + potassium [periplasm] + Zinc [cytoplasm] ⇌ H+ [cytoplasm] + potassium [cytoplasm] + Zinc [periplasm]

80. Zinc diffusion extracellular to periplasm
   Zinc [extracellular] ⇌ Zinc [periplasm]

81. zinc transport via ABC system, periplasmatic, EC 3.6.3.5
   ATP [cytoplasm] + H2O [cytoplasm] + Zinc [periplasm] → ADP [cytoplasm] + H+ [cytoplasm] + phosphate [cytoplasm] + Zinc [cytoplasm]

82. cellobiose diffusion extracellular to periplasm
   cellobiose [extracellular] ⇌ cellobiose [periplasm]

83. cellobiose transport via PEPPyr PTS, periplasmatic
   cellobiose [periplasm] + Phosphoenolpyruvate [cytoplasm] → 6-Phospho-beta-D-glucosyl-(1,4)-D-glucose [cytoplasm] + Pyruvate [cytoplasm]

84. L-cysteinylglycine diffusion extracellular to periplasm
   L-cysteinylglycine [extracellular] ⇌ L-cysteinylglycine [periplasm]

85. L-cysteinylglycine transport via ABC system, periplasmatic
   ATP [cytoplasm] + L-cysteinylglycine [periplasm] + H2O [cytoplasm] → ADP [cytoplasm] + L-cysteinylglycine [cytoplasm] + H+ [cytoplasm] + phosphate [cytoplasm]

86. Choline diffusion extracellular to periplasm
   Choline [extracellular] ⇌ Choline [periplasm]

87. choline transport via proton symport, reversible, periplasmatic
   Choline [periplasm] + H+ [periplasm] ⇌ Choline [cytoplasm] + H+ [cytoplasm]

88. Citrate diffusion extracellular to periplasm
   Citrate [extracellular] ⇌ Citrate [periplasm]

89. iron (III) dicitrate transport via ABC system, periplasmatic
   ATP [cytoplasm] + 2 Citrate [periplasm] + Fe3+ [periplasm] + H2O [cytoplasm] → ADP [cytoplasm] + 2 Citrate [cytoplasm] + Fe3+ [cytoplasm] + H+ [cytoplasm] + phosphate [cytoplasm]

90. Chloride diffusion extracellular to periplasm
   Chloride [extracellular] ⇌ Chloride [periplasm]

91. Major Facilitator(MFS) TCDB:2.A.1.14.6, periplasmatic
   Chloride [periplasm] ⇌ Chloride [cytoplasm]

92. carbon dioxide diffusion extracellular to periplasm
   CO2 [extracellular] ⇌ CO2 [periplasm]

93. CO2 Transporter via Diffusion, periplasmatic
   CO2 [periplasm] ⇌ CO2 [cytoplasm]

94. Co2+ diffusion extracellular to periplasm
   Co2+ [extracellular] ⇌ Co2+ [periplasm]

95. cobalt transport in/out via permease (no H+), periplasmatic
   Co2+ [cytoplasm] ⇌ Co2+ [periplasm]

96. cytosine diffusion extracellular to periplasm
   cytosine [extracellular] ⇌ cytosine [periplasm]

97. cytosine transport in via proton symport, periplasmatic
   cytosine [periplasm] + H+ [periplasm] → cytosine [cytoplasm] + H+ [cytoplasm]

98. Cu2+ diffusion extracellular to periplasm
   Cu2+ [extracellular] ⇌ Cu2+ [periplasm]

99. Copper transport via ABC system, periplasmatic
   ATP [cytoplasm] + Cu2+ [periplasm] + H2O [cytoplasm] → ADP [cytoplasm] + Cu2+ [cytoplasm] + H+ [cytoplasm] + phosphate [cytoplasm]

100. Copper export via ATPase, periplasmatic
   ATP [cytoplasm] + Cu2+ [cytoplasm] + H2O [cytoplasm] → ADP [cytoplasm] + Cu2+ [periplasm] + H+ [cytoplasm] + phosphate [cytoplasm]

101. Cyanate diffusion extracellular to periplasm
   Cyanate [extracellular] ⇌ Cyanate [periplasm]

102. Cyanate transport via proton symport, periplasmatic
   Cyanate [periplasm] + H+ [periplasm] → Cyanate [cytoplasm] + H+ [cytoplasm]

103. Cytidine diffusion extracellular to periplasm
   Cytidine [extracellular] ⇌ Cytidine [periplasm]

104. Cytidine Transport in via Proton Symport, Reversible, periplasmatic
   Cytidine [periplasm] + H+ [periplasm] ⇌ Cytidine [cytoplasm] + H+ [cytoplasm]

105. diacetyl transport out via proton antiport, periplasmatic
   Diacetyl [cytoplasm] + H+ [periplasm] → Diacetyl [periplasm] + H+ [cytoplasm]

106. Diacetyl diffusion extracellular to periplasm
   Diacetyl [extracellular] ⇌ Diacetyl [periplasm]

107. 2-deoxyadenosine diffusion extracellular to periplasm
   2-deoxyadenosine [extracellular] ⇌ 2-deoxyadenosine [periplasm]

108. deoxyadenosine transport in via proton symport reversible, periplasmatic
   2-deoxyadenosine [periplasm] + H+ [periplasm] ⇌ 2-deoxyadenosine [cytoplasm] + H+ [cytoplasm]

109. Deoxycytidine diffusion extracellular to periplasm
   Deoxycytidine [extracellular] ⇌ Deoxycytidine [periplasm]

110. deoxycytidine transport in via proton symport reversible, periplasmatic
   Deoxycytidine [periplasm] + H+ [periplasm] ⇌ Deoxycytidine [cytoplasm] + H+ [cytoplasm]

111. laurate diffusion extracellular to periplasm
   laurate [extracellular] ⇌ laurate [periplasm]

112. Fatty acid (dodecanoate) transport via facilitated irreversible diffusion, periplasmatic
   laurate [periplasm] ⇌ laurate [cytoplasm]

113. Gemcitabine diffusion extracellular to periplasm
   Gemcitabine [extracellular] ⇌ Gemcitabine [periplasm]

114. Cytidine Deaminase (Gemcitabine), periplasmatic
   Gemcitabine + H2O + H+ → 2,2-Difluorodeoxyuridine + Ammonium  (periplasm)

115. 2,2-Difluorodeoxyuridine diffusion extracellular to periplasm
   2,2-Difluorodeoxyuridine [extracellular] ⇌ 2,2-Difluorodeoxyuridine [periplasm]

116. Deoxyguanosine diffusion extracellular to periplasm
   Deoxyguanosine [extracellular] ⇌ Deoxyguanosine [periplasm]

117. deoxyguanosine transport in via proton symport, periplasmatic
   Deoxyguanosine [periplasm] + H+ [periplasm] → Deoxyguanosine [cytoplasm] + H+ [cytoplasm]

118. Deoxyinosine diffusion extracellular to periplasm
   Deoxyinosine [extracellular] ⇌ Deoxyinosine [periplasm]

119. deoxyinosine transport in via proton symport, periplasmatic
   Deoxyinosine [periplasm] + H+ [periplasm] → Deoxyinosine [cytoplasm] + H+ [cytoplasm]

120. 2-deoxy-D-ribose diffusion extracellular to periplasm
   2-deoxy-D-ribose [extracellular] ⇌ 2-deoxy-D-ribose [periplasm]

121. Deoxyribose transport via ABC system, periplasmatic
   ATP [cytoplasm] + 2-deoxy-D-ribose [periplasm] + H2O [cytoplasm] → ADP [cytoplasm] + 2-deoxy-D-ribose [cytoplasm] + H+ [cytoplasm] + phosphate [cytoplasm]

122. Deoxyuridine diffusion extracellular to periplasm
   Deoxyuridine [extracellular] ⇌ Deoxyuridine [periplasm]

123. deoxyuridine transport in via proton symport, periplasmatic
   Deoxyuridine [periplasm] + H+ [periplasm] → Deoxyuridine [cytoplasm] + H+ [cytoplasm]

124. etha[c] diffusion extracellular to periplasm
   Ethanolamine [extracellular] ⇌ Ethanolamine [periplasm]

125. Ethanolamine transport in via proton symport, periplasmatic
   Ethanolamine [periplasm] + H+ [periplasm] → Ethanolamine [cytoplasm] + H+ [cytoplasm]

126. ethanesulfonate diffusion extracellular to periplasm
   ethanesulfonate [extracellular] ⇌ ethanesulfonate [periplasm]

127. ethanesulfonate transport via ABC system, periplasmatic
   ATP [cytoplasm] + ethanesulfonate [periplasm] + H2O [cytoplasm] → ADP [cytoplasm] + ethanesulfonate [cytoplasm] + H+ [cytoplasm] + phosphate [cytoplasm]

128. ethanol diffusion extracellular to periplasm
   Ethanol [extracellular] ⇌ Ethanol [periplasm]

129. ethanol reversible transport via proton symport, periplasmatic
   Ethanol [periplasm] + H+ [periplasm] ⇌ Ethanol [cytoplasm] + H+ [cytoplasm]

130. 5-Fluorocytosine diffusion extracellular to periplasm
   5-Fluorocytosine [extracellular] ⇌ 5-Fluorocytosine [periplasm]

131. 5-fluorocytosine transport via Faciliated Diffusion, periplasmatic
   5-Fluorocytosine [periplasm] ⇌ 5-Fluorocytosine [cytoplasm]

132. Fe2+ diffusion extracellular to periplasm
   Fe2+ [extracellular] ⇌ Fe2+ [periplasm]

133. iron (II) transport via ABC system, periplasmatic
   ATP [cytoplasm] + Fe2+ [periplasm] + H2O [cytoplasm] → ADP [cytoplasm] + Fe2+ [cytoplasm] + H+ [cytoplasm] + phosphate [cytoplasm]

134. Fe3+ diffusion extracellular to periplasm
   Fe3+ [extracellular] ⇌ Fe3+ [periplasm]

135. iron (III) transport via ABC system, periplasmatic, EC 3.6.3.30
   ATP [cytoplasm] + Fe3+ [periplasm] + H2O [cytoplasm] → ADP [cytoplasm] + Fe3+ [cytoplasm] + H+ [cytoplasm] + phosphate [cytoplasm]

136. iron III transport, periplasmatic
   Fe3+ [periplasm] → Fe3+ [cytoplasm]

137. Folate diffusion extracellular to periplasm
   Folate [extracellular] ⇌ Folate [periplasm]

138. FOLt, periplasmatic
   Folate [periplasm] + H+ [periplasm] ⇌ Folate [cytoplasm] + H+ [cytoplasm]

139. Formate diffusion extracellular to periplasm
   Formate [extracellular] ⇌ Formate [periplasm]

140. formate transport in via proton symport, periplasmatic
   Formate [periplasm] + H+ [periplasm] ⇌ Formate [cytoplasm] + H+ [cytoplasm]

141. D-Fructose diffusion extracellular to periplasm
   D-Fructose [extracellular] ⇌ D-Fructose [periplasm]

142. D-fructose transport via PEP:Pyr PTS, periplasmatic
   D-Fructose [periplasm] + Phosphoenolpyruvate [cytoplasm] → D-Fructose 1-phosphate [cytoplasm] + Pyruvate [cytoplasm]

143. L-Fucose 1-phosphate diffusion extracellular to periplasm
   L-Fucose 1-phosphate [extracellular] ⇌ L-Fucose 1-phosphate [periplasm]

144. Fucose 1-phosphate transport via phosphate antiport, periplasmatic
   L-Fucose 1-phosphate [periplasm] + 2 phosphate [cytoplasm] ⇌ L-Fucose 1-phosphate [cytoplasm] + 2 phosphate [periplasm]

145. Fumarate diffusion extracellular to periplasm
   Fumarate [extracellular] ⇌ Fumarate [periplasm]

146. Fumarate transport via proton symport (2 H), periplasmatic
   Fumarate [periplasm] + 2 H+ [periplasm] → Fumarate [cytoplasm] + 2 H+ [cytoplasm]

147. Fumarate transport via diffusion, periplasmatic
   Fumarate [cytoplasm] ⇌ Fumarate [periplasm]

148. D-Glucose 6-phosphate diffusion extracellular to periplasm
   D-Glucose 6-phosphate [extracellular] ⇌ D-Glucose 6-phosphate [periplasm]

149. Glucose-6-phosphate transport via phosphate antiport, periplasmatic
   D-Glucose 6-phosphate [periplasm] + 2 phosphate [cytoplasm] → D-Glucose 6-phosphate [cytoplasm] + 2 phosphate [periplasm]

150. D-Galactonate diffusion extracellular to periplasm
   D-Galactonate [extracellular] ⇌ D-Galactonate [periplasm]

151. D-galactonate transport via proton symport, reversible, periplasmatic
   D-Galactonate [periplasm] + H+ [periplasm] ⇌ D-Galactonate [cytoplasm] + H+ [cytoplasm]

152. D-Galactarate diffusion extracellular to periplasm
   D-Galactarate [extracellular] ⇌ D-Galactarate [periplasm]

153. galactarate transport in via proton symport, periplasmatic
   D-Galactarate [periplasm] + H+ [periplasm] ⇌ D-Galactarate [cytoplasm] + H+ [cytoplasm]

154. galactitol diffusion extracellular to periplasm
   galactitol [extracellular] ⇌ galactitol [periplasm]

155. Galactitol transport via PEP:Pyr PTS, periplasmatic
   galactitol [periplasm] + Phosphoenolpyruvate [cytoplasm] → Galactitol 1-phosphate [cytoplasm] + Pyruvate [cytoplasm]

156. galacturonate transport in via proton symport, periplasmatic
   D-Galacturonate [cytoplasm] + H+ [cytoplasm] ⇌ D-Galacturonate [periplasm] + H+ [periplasm]

157. D-Galacturonate diffusion extracellular to periplasm
   D-Galacturonate [extracellular] ⇌ D-Galacturonate [periplasm]

158. D-Galactose diffusion extracellular to periplasm
   D-Galactose [extracellular] ⇌ D-Galactose [periplasm]

159. D-galactose transport via ABC system, periplasmatic, EC 3.6.3.17
   ATP [cytoplasm] + D-Galactose [periplasm] + H2O [cytoplasm] → ADP [cytoplasm] + D-Galactose [cytoplasm] + H+ [cytoplasm] + phosphate [cytoplasm]

160. D-Galactose Transport via Proton Symport, periplasmatic
   D-Galactose [periplasm] + 2 H+ [periplasm] ⇌ D-Galactose [cytoplasm] + 2 H+ [cytoplasm]

161. D-Glucosamine diffusion extracellular to periplasm
   D-Glucosamine [extracellular] ⇌ D-Glucosamine [periplasm]

162. D-glucosamine transport via PEP:Pyr PTS, periplasmatic
   D-Glucosamine [periplasm] + Phosphoenolpyruvate [cytoplasm] → D-Glucosamine 6-phosphate [cytoplasm] + Pyruvate [cytoplasm]

163. glucosamine transport (proton symport), periplasmatic
   D-Glucosamine [periplasm] + H+ [periplasm] ⇌ D-Glucosamine [cytoplasm] + H+ [cytoplasm]

164. D-gluconate diffusion extracellular to periplasm
   D-gluconate [extracellular] ⇌ D-gluconate [periplasm]

165. D-gluconate transport via proton symport, reversible, periplasmatic
   D-gluconate [periplasm] + H+ [periplasm] ⇌ D-gluconate [cytoplasm] + H+ [cytoplasm]

166. D-glucarate(2-) diffusion extracellular to periplasm
   D-glucarate(2-) [extracellular] ⇌ D-glucarate(2-) [periplasm]

167. glucarate transport in via proton symport, periplasmatic
   D-glucarate(2-) [periplasm] + H+ [periplasm] ⇌ D-glucarate(2-) [cytoplasm] + H+ [cytoplasm]

168. D-glucuronate diffusion extracellular to periplasm
   D-glucuronate [extracellular] ⇌ D-glucuronate [periplasm]

169. glucuronate transport in via proton symport, periplasmatic
   D-glucuronate [periplasm] + H+ [periplasm] ⇌ D-glucuronate [cytoplasm] + H+ [cytoplasm]

170. D-glucose diffusion extracellular to periplasm
   D-glucose [extracellular] ⇌ D-glucose [periplasm]

171. D-glucose transport via ABC system, periplasmatic, EC 3.6.3.17
   ATP [cytoplasm] + D-glucose [periplasm] + H2O [cytoplasm] → ADP [cytoplasm] + D-glucose [cytoplasm] + H+ [cytoplasm] + phosphate [cytoplasm]

172. D-glucose transport via PEP:Pyr PTS, periplasmatic
   D-glucose [periplasm] + Phosphoenolpyruvate [cytoplasm] → D-Glucose 6-phosphate [cytoplasm] + Pyruvate [cytoplasm]

173. D-glucose transport in via proton symport, periplasmatic
   D-glucose [periplasm] + H+ [periplasm] → D-glucose [cytoplasm] + H+ [cytoplasm]

174. L-glutamine diffusion extracellular to periplasm
   L-glutamine [extracellular] ⇌ L-glutamine [periplasm]

175. L-glutamine transport via ABC system, periplasmatic, EC 3.6.3.21
   ATP [cytoplasm] + L-glutamine [periplasm] + H2O [cytoplasm] → ADP [cytoplasm] + L-glutamine [cytoplasm] + H+ [cytoplasm] + phosphate [cytoplasm]

176. L-glutamate diffusion extracellular to periplasm
   L-glutamate [extracellular] ⇌ L-glutamate [periplasm]

177. L-glutamate transport via ABC system, periplasmatic, EC 3.6.3.21
   ATP [cytoplasm] + L-glutamate [periplasm] + H2O [cytoplasm] → ADP [cytoplasm] + L-glutamate [cytoplasm] + H+ [cytoplasm] + phosphate [cytoplasm]

178. L-glutamate transport via proton symport, reversible, periplasmatic
   L-glutamate [periplasm] + H+ [periplasm] ⇌ L-glutamate [cytoplasm] + H+ [cytoplasm]

179. Glycyl-L-asparagine diffusion extracellular to periplasm
   Glycyl-L-asparagine [extracellular] ⇌ Glycyl-L-asparagine [periplasm]

180. Glycyl-L-asparagine transport via ABC system, periplasmatic
   ATP [cytoplasm] + Glycyl-L-asparagine [periplasm] + H2O [cytoplasm] → ADP [cytoplasm] + Glycyl-L-asparagine [cytoplasm] + H+ [cytoplasm] + phosphate [cytoplasm]

181. Glycyl-L-aspartate diffusion extracellular to periplasm
   Glycyl-L-aspartate [extracellular] ⇌ Glycyl-L-aspartate [periplasm]

182. Glycyl-L-aspartate transport via ABC system, periplasmatic
   ATP [cytoplasm] + Glycyl-L-aspartate [periplasm] + H2O [cytoplasm] → ADP [cytoplasm] + Glycyl-L-aspartate [cytoplasm] + H+ [cytoplasm] + phosphate [cytoplasm]

183. glycine betaine diffusion extracellular to periplasm
   glycine betaine [extracellular] ⇌ glycine betaine [periplasm]

184. Glycine betaine transport via ABC system, periplasmatic
   ATP [cytoplasm] + glycine betaine [periplasm] + H2O [cytoplasm] → ADP [cytoplasm] + glycine betaine [cytoplasm] + H+ [cytoplasm] + phosphate [cytoplasm]

185. Glycerol 3-phosphate diffusion extracellular to periplasm
   Glycerol 3-phosphate [extracellular] ⇌ Glycerol 3-phosphate [periplasm]

186. sn-Glycerol 3-phosphate transport via ABC system, periplasmatic, EC 3.6.3.20
   ATP [cytoplasm] + Glycerol 3-phosphate [periplasm] + H2O [cytoplasm] → ADP [cytoplasm] + Glycerol 3-phosphate [cytoplasm] + H+ [cytoplasm] + phosphate [cytoplasm]

187. glycerol-3-phosphate transport in via proton symport irreversible, periplasmatic
   Glycerol 3-phosphate [periplasm] + H+ [periplasm] → Glycerol 3-phosphate [cytoplasm] + H+ [cytoplasm]

188. Gly-Cys diffusion extracellular to periplasm
   Gly-Cys [extracellular] ⇌ Gly-Cys [periplasm]

189. Gly-Cys ABC transporter, periplasmatic
   ATP [cytoplasm] + Gly-Cys [periplasm] + H2O [cytoplasm] → ADP [cytoplasm] + Gly-Cys [cytoplasm] + H+ [cytoplasm] + phosphate [cytoplasm]

190. Glycerol diffusion extracellular to periplasm
   Glycerol [extracellular] ⇌ Glycerol [periplasm]

Subsystem: Transport, periplasmatic